A KEGG organism pathway
Organism: Rossellomorea sp. DA94 (Prokaryotes > Bacteria > Bacilli > Rossellomorea)
Derived from the reference map by orthology, which does not show that the pathway is active here.
Only part of this genome's gene assignments is listed here.

Genes
secA (P8596_21180): preprotein translocase subunit SecA [K03070; EC 7.4.2.8]
secE (P8596_00650): preprotein translocase subunit SecE [K03073]
secG (P8596_20800): preprotein translocase subunit SecG [K03075]
secY (P8596_00825): preprotein translocase subunit SecY [K03076]
ffh (P8596_09915): signal recognition particle subunit SRP54 [K03106; EC 3.6.5.4]
ftsY (P8596_09905): fused signal recognition particle receptor [K03110]
tatC (P8596_01650): sec-independent protein translocase protein TatC [K03118]
yajC (P8596_16490): preprotein translocase subunit YajC [K03210]
yidC (P8596_13235): YidC/Oxa1 family membrane protein insertase [K03217]
spoIIIJ (P8596_23815): YidC/Oxa1 family membrane protein insertase [K03217]
secDF (P8596_16460): SecD/SecF fusion protein [K12257]

The pathway described above: Bacterial secretion system - Rossellomorea sp. DA94
KEGG pathway rod03070
Class: Environmental Information Processing > Membrane transport
